One subsystem of Pseudomonas_aeruginosa_PAO1_SEED_model (yw595/SEED), a genome-scale metabolic model of Pseudomonas aeruginosa PAO1: 10 reactions and 9 genes.
The model file names no subsystems; reactions are grouped by the subsystem or pathway that their identifiers have in BiGG, VMH, KEGG or MetaCyc, so a group may be only a fragment of its pathway.

reaction | equation | compartment | EC | gene rule | PMID
S-adenosyl-L-methionine:2-nonaprenyl-3-methyl-5-hydroxy-6-methoxy- | S-Adenosyl-L-methionine + 3-Demethylubiquinone-9 <-> S-Adenosyl-homocysteine + Ubiquinone-9 | cytosol | 2.1.1.64 | ubiG [PA3171] | -
2-octaprenyl-6-hydroxyphenol methylase | S-Adenosyl-L-methionine + 2-Octaprenyl-6-hydroxyphenol <-> S-Adenosyl-homocysteine + H+ + 2-Octaprenyl-6-methoxyphenol | cytosol | 2.1.1.64 | ubiG [PA3171] | -
chorismate pyruvate-lyase (4-hydroxybenzoate-forming) | Chorismate -> Pyruvate + 4-Hydroxybenzoate | cytosol | 4.1.3.40 | PA5357 | -
Hydroxybenzoate octaprenyltransferase | 4-Hydroxybenzoate + Farnesylfarnesylgeraniol -> PPi + 3-Octaprenyl-4-hydroxybenzoate | cytosol | 2.5.1.- | ubiA [PA5358] | -
Octaprenyl-hydroxybenzoate decarboxylase | H+ + 3-Octaprenyl-4-hydroxybenzoate -> CO2 + 2-Octaprenylphenol | cytosol | 4.1.1.- | PA5237,PA0254 | -
s-adenosylmethione:2-demethylmenaquinol methyltransferase | S-Adenosyl-L-methionine + H+ + 2dmmq7 -> S-Adenosyl-homocysteine + mql7 | cytosol | 2.1.1.- | PA1772 | -
Chorismate hydroxymutase | Chorismate <-> Isochorismate | cytosol | 5.4.4.2 | pchA [PA4231] | -
O-Succinylbenzoate:CoA ligase (AMP-forming) | ATP + CoA + H+ + Succinylbenzoate -> PPi + AMP + Succinylbenzoyl-CoA | cytosol | 6.2.1.26 | PA3299,PA3860,PA3924,PA1215,PA4198,PA1617,PA2557,PA3300 | -
L-Tyrosine:2-oxoglutarate aminotransferase | 2-Oxoglutarate + L-Tyrosine <-> L-Glutamate + p-hydroxyphenylpyruvate | cytosol | 2.6.1.1, 2.6.1.9 | PA2897,PA2032,PA4132,PA3798,PA3659,PA4722,PA2828 | -
4-Hydroxyphenylpyruvate:oxygen oxidoreductase | O2 + p-hydroxyphenylpyruvate -> CO2 + Homogentisate | cytosol | 1.13.11.27 | PA0242,PA0865 | -

Subsystem: Ubiquinone and other terpenoid-quinone biosynthesis